YT_bin_39_pep (JianfengLiu1/Biohydrogen_GEMs_iMeta): Alanine and Aspartate Metabolism
Organism: an organism or community that the file does not name
6 reactions and 8 genes.
The model file names no subsystems; reactions are grouped by the subsystem or pathway that their identifiers have in BiGG, VMH, KEGG or MetaCyc, so a group may be only a fragment of its pathway.

reaction | equation | compartment | EC | gene rule | PMID
ALAR: Alanine racemase | L-Alanine ⇌ D-Alanine | cytosol | 5.1.1.1 | YT_bin_39_GM000378 or YT_bin_39_GM001018 | -
ALATA_L: L-alanine transaminase | 2-Oxoglutarate + L-Alanine ⇌ L-Glutamate + Pyruvate | cytosol | 2.6.1.2 | YT_bin_39_GM000102 or YT_bin_39_GM001688 or YT_bin_39_GM002091 | -
ASPTA: Aspartate transaminase | 2-Oxoglutarate + L-Aspartate ⇌ L-Glutamate + Oxaloacetate | cytosol | 2.6.1.1 | YT_bin_39_GM000102 or YT_bin_39_GM000751 | -
ASNN: L-asparaginase | L-Asparagine + H2O → L-Aspartate + Ammonium | cytosol | 3.5.1.1, 3.5.1.38, 3.5.5.4 | YT_bin_39_GM001556 | -
ASNS1: Asparagine synthase (glutamine-hydrolysing) | L-Aspartate + ATP + L-Glutamine + H2O → AMP + L-Asparagine + L-Glutamate + H+ + Diphosphate | cytosol | 6.3.5.4 | YT_bin_39_GM001556 | -
ASPT: L-aspartase | L-Aspartate → Fumarate + Ammonium | cytosol | 4.3.1.1 | YT_bin_39_GM001231 | -

Genes: YT_bin_39_GM000378, YT_bin_39_GM001018, YT_bin_39_GM000102, YT_bin_39_GM001688, YT_bin_39_GM002091, YT_bin_39_GM001556, YT_bin_39_GM001231, YT_bin_39_GM000751